Reactions with no subsystem in Clostridium acetobutylicum EA 2018
Subsystem of AGORA2 Clostridium acetobutylicum EA 2018, a genome-scale metabolic model of Clostridium acetobutylicum EA 2018, version 2.01. It holds 6 reactions and 7 genes.

- ADP [cytosol] + 4 H+ [extracellular space] + phosphate [cytosol] → ATP [cytosol] + H2O [cytosol] + 3 H+ [cytosol]. ATP synthase (four protons for one ATP) (EC 3.6.3.14), encoded by CEA_RS14685 and unknown gene and CEA_RS14690 and unknown gene and CEA_RS14680 and CEA_RS14675 and CEA_RS14715 and CEA_RS14695 and unknown gene. MetaNetX MNXR81785.
- Reduced ferredoxin → Oxidized ferredoxin + Hydrogen in the cytosol. hydrogen:ferredoxin oxidoreductase (EC 1.12.7.2), no gene assigned.
- 4.5 H+ [cytosol] + NADH [cytosol] + Ubiquinone-8 [cytosol] → 3.5 H+ [extracellular space] + NAD+ [cytosol] + Ubiquinol-8 [cytosol]. NADH dehydrogenase (ubiquinone-8 & 3.5 protons) (EC 1.6.5.3), encoded by CEA_RS01095. MetaNetX MNXR83431.
- 3 H+ [cytosol] + Menaquinone 8 [cytosol] + NADH [cytosol] → 2 H+ [extracellular space] + Menaquinol 8 [cytosol] + NAD+ [cytosol]. NADH dehydrogenase (menaquinone-8 & 2 protons) (EC 1.6.5.3), encoded by CEA_RS01095. MetaNetX MNXR69516.
- 2-Demethylmenaquinone 8 [cytosol] + 3.8 H+ [cytosol] + NADH [cytosol] → 2-Demethylmenaquinol 8 [cytosol] + 2.8 H+ [extracellular space] + NAD+ [cytosol]. NADH dehydrogenase (demethylmenaquinone-8 & 2.8 protons) (EC 1.6.5.3), encoded by CEA_RS01095. MetaNetX MNXR69517.
- 0.0079397 10-Formyltetrahydrofolate + 0.0079397 2-Demethylmenaquinone 8 + 0.0079397 5-Methyltetrahydrofolate + 0.0079397 acyl carrier protein + 0.0018061 Peptidoglycan polymer (n subunits) + 0.0079397 Adenosylcobalamin + 0.0018061 Anteisoheptadecanoyllipoteichoic acid (n=24), linked, unsubstituted + 0.0018061 Anteisoheptadecanoyllipoteichoic acid (n=24), linked, N-acetyl-D-glucosamine + 0.0018061 Anteisoheptadecanoyllipoteichoic acid (n=24), linked, D-alanine substituted + 0.0018061 Anteisoheptadecanoyllipoteichoic acid (n=24), linked, glucose substituted + 0.26756 L-alanine + 0.0079397 S-Adenosyl-L-methionine + 0.1934 L-arginine + 0.14833 L-asparagine + 0.14833 L-aspartate + 41.2914 ATP + 0.0079397 calcium(2+) + 0.0079397 Chloride + 0.0085871 cardiolipin (tetraoctadecanoyl, n-C18:0) + 0.0085871 cardiolipin (14-methyl-hexadecanoyl, anteiso-C17) + 0.0085871 cardiolipin (15-methyl-hexadecanoyl, iso-C17) + 0.0079397 CoA + 0.0079397 Co2+ + 0.026124 CTP + 0.0079397 Cu2+ + 0.056954 L-cysteine + 0.018573 dATP + 0.0083055 dCTP + 0.0083055 dGTP + DNA replication + 0.018573 dTTP + 0.0079397 FAD + 0.0079397 Fe2+ + 0.0079397 Fe3+ + 0.261 L-glutamine + 0.261 L-glutamate + 0.40933 Glycine + 0.0018061 glycerol teichoic acid (n=45), linked, unsubstituted + 0.0018061 glycerol teichoic acid (n=45), linked, D-ala substituted + 0.0018061 glycerol teichoic acid (n=45), linked, glucose substituted + 0.0079397 Reduced glutathione + 0.042403 GTP + 41.257 H+ + 0.081948 L-histidine + 0.0018061 Isoheptadecanoyllipoteichoic acid (n=24), linked, unsubstituted + 0.0018061 Isoheptadecanoyllipoteichoic acid (n=24), linked, N-acetyl-D-glucosamine + 0.0018061 Isoheptadecanoyllipoteichoic acid (n=24), linked, D-alanine substituted + 0.0018061 Isoheptadecanoyllipoteichoic acid (n=24), linked, glucose substituted + 0.27043 L-isoleucine + 0.0079397 potassium + 0.34746 L-leucine + 0.3237 L-lysine + 0.1135 L-methionine + 0.0079397 magnesium + 0.0079397 Mn2+ + 0.0079397 Menaquinone 8 + 0.0079397 NAD+ + 0.0079397 NADP+ + 0.0085871 phosphatidylethanolamine (dioctadecanoyl, n-C18:0) + 0.0085871 Phosphatidylethanolamine (14-methyl-hexadecanoyl, anteiso-C17) + 0.0085871 Phosphatidylethanolamine (15-methyl-hexadecanoyl, iso-C17) + 0.0085871 Phosphatidylglycerol (dioctadecanoyl, n-C18:0) + 0.0085871 Phosphatidylglycerol (14-methyl-hexadecanoyl, anteiso-C17) + 0.0085871 Phosphatidylglycerol (15-methyl-hexadecanoyl, iso-C17) + 0.17619 L-phenylalanine + 0.0079397 Protoheme + 0.16103 L-proline + Protein biosynthesis + 0.0079397 Putrescine + 0.0079397 Pyridoxal 5-phosphate + 0.0079397 Ubiquinone-8 + 0.0079397 Riboflavin + RNA transcription + 0.21675 L-serine + 0.0079397 Siroheme + 0.0079397 sulfate + 0.0079397 Spermidine + 0.0018061 Stearoyllipoteichoic acid (n=24), linked, unsubstituted + 0.0018061 Stearoyllipoteichoic acid (n=24), linked, N-acetyl-D-glucosamine + 0.0018061 Stearoyllipoteichoic acid (n=24), linked, D-alanine substituted + 0.0018061 Stearoyllipoteichoic acid (n=24), linked, glucose substituted + 0.0018061 minor teichoic acid (acetylgalactosamine glucose phosphate, n=30) + 0.0079397 5,6,7,8-Tetrahydrofolate + 0.0079397 Thiamine diphosphate + 0.18684 L-threonine + 0.054496 L-tryptophan + 0.11104 L-tyrosine + 0.0018061 Undecaprenyl diphosphate + 0.028225 UTP + 0.30772 L-valine + 0.0079397 Zinc → 0.0072242 Peptidoglycan polymer (n-1 subunits) + 41.257 ADP + 0.0079397 apoprotein + Produced biomass + 0.0079397 Cobinamide + 0.0079397 5,6-Dimethylbenzimidazole + 45.354 H2O + 41.2491 phosphate + 0.1849 Diphosphate in the cytosol. bio1, no gene assigned.

Genes: CEA_RS14685, CEA_RS14690, CEA_RS14680, CEA_RS14675, CEA_RS14715, CEA_RS14695, CEA_RS01095